Path2Models BMID000000140412: Dioxin degradation
Organism: Escherichia coli O7:K1 (strain IAI39 / ExPEC)
8 reactions and 12 genes.
The model assigns no subsystems; reactions are grouped by the KEGG pathway of their KEGG reaction, so a group may be only a fragment of its pathway. Arrows are two-way because the pipeline did not curate directions.

reaction | equation | compartment | EC | gene rule | PMID
MNXR3976_i: R02601 | H2O + 2-Hydroxy-2,4-pentadienoate <=> 4-hydroxy-2-oxopentanoate | intracellular | 4.2.1.-, 4.2.1.80 | ECIAI39_0328 or MetaCyc_GJ8I_338_MONOMER | -
MNXR2997_i: 4-hydroxy-2-oxopentanoate pyruvate-lyase (acetaldehyde-forming) | pyruvate + acetaldehyde <=> 4-hydroxy-2-oxopentanoate | intracellular | 4.1.3.39 | ECIAI39_0326 or MetaCyc_GJ8I_336_MONOMER | -
MNXR353_i: acetaldehyde:NAD+ oxidoreductase (CoA-acetylating) | H(+) + NADH(2-) + acetyl-CoA(4-) <=> CoA + acetaldehyde + NAD(+) | intracellular | 1.2.1.10 | ECIAI39_0327 or ECIAI39_1575 or ECIAI39_2592 or MetaCyc_GJ8I_337_MONOMER or MetaCyc_GJ8I_1640_MONOMER | -
MNXR6788_i: biphenyl,NADH2:oxygen oxidoreductase (2,3-hydroxylating) | H(+) + NADH(2-) + biphenyl + dioxygen <=> (1S,2R)-3-phenylcyclohexa-3,5-diene-1,2-diol + NAD(+) | intracellular | 1.14.12.18 | ECIAI39_2741 or ECIAI39_2743 | -
MNXR15995_i: biphenyl,NADH:oxygen oxidoreductase (2,3-hydroxylating) | H(+) + biphenyl + dioxygen + NADPH <=> (1S,2R)-3-phenylcyclohexa-3,5-diene-1,2-diol + NADP(+) | intracellular | 1.14.12.18 | ECIAI39_2741 or ECIAI39_2743 | -
MNXR15994_i: R05262 | H(+) + dioxygen + NADPH + 4-chlorobiphenyl <=> NADP(+) + (1S,2R)-3-(4-chlorophenyl)cyclohexa-3,5-diene-1,2-diol | intracellular | 1.14.12.18 | ECIAI39_2741 or ECIAI39_2743 | -
MNXR15993_i: biphenyl,NADH:oxygen oxidoreductase (2,3-hydroxylating) | H(+) + NADH(2-) + dioxygen + 4-chlorobiphenyl <=> (1S,2R)-3-(4-chlorophenyl)cyclohexa-3,5-diene-1,2-diol + NAD(+) | intracellular | 1.14.12.18 | ECIAI39_2741 or ECIAI39_2743 | -
MNXR59574_i: R03966 | (3E)-2-oxohex-3-enedioate <=> (3E)-2-oxohex-3-enedioate | intracellular | 5.3.2.-, 5.3.2.6 | ECIAI39_1723 | -

Genes: ECIAI39_0326, MetaCyc_GJ8I_336_MONOMER, ECIAI39_0328, MetaCyc_GJ8I_338_MONOMER, ECIAI39_1723, ECIAI39_0327, ECIAI39_1575, ECIAI39_2592, MetaCyc_GJ8I_337_MONOMER, MetaCyc_GJ8I_1640_MONOMER, ECIAI39_2741, ECIAI39_2743